Pantothenate and CoA biosynthesis in an organism or community that the file does not name
Subsystem of BIN_15_SEED_model (celawson87/reverseEcology), a genome-scale metabolic model of an organism or community that the file does not name. It holds 3 reactions and 4 genes.
The model file names no subsystems; reactions are grouped by the subsystem or pathway that their identifiers have in BiGG, VMH, KEGG or MetaCyc, so a group may be only a fragment of its pathway.

1. ATP:dephospho-CoA 3'-phosphotransferase (rxn00100_c0), EC 2.7.1.24
   Dephospho-CoA + ATP -> CoA + ADP  (cytosol_0)
   Genes: kb|g.261670.CDS.1502

2. 2,3-Dihydroxy-3-methylbutanoate hydro-lyase (rxn00898_c0), EC 4.2.1.9
   2,3-Dihydroxy-isovalerate -> 3-Methyl-2-oxobutanoate + H2O  (cytosol_0)
   Genes: kb|g.261670.CDS.1184

3. ATP:pantothenate 4'-phosphotransferase (rxn12510_c0), EC 2.7.1.33
   ATP + PAN <-> 4-phosphopantothenate + ADP  (cytosol_0)
   Genes: kb|g.261670.CDS.60 or kb|g.261670.CDS.59